Gut microbiome atlas model msp_0299: Reactions with no subsystem (part 1 of 3)
Organism: [Eubacterium] ramulus (metagenomic species pangenome msp_0299)
498 reactions.

1. Triphosphate phosphohydrolase, EC 3.6.1.25, 3.6.1.1
   Phosphate + PPi => H2O + Triphosphate  (cytosol)

2. ATP:polyphosphate phosphotransferase, EC 2.7.4.1
   ADP + H+ + Triphosphate => ATP + PPi  (cytosol)

3. adenylate kinase (Inorganic triphosphate), EC 2.7.4.3
   AMP + H+ + Triphosphate <=> ADP + PPi  (cytosol)

4. S-Adenosyl-L-homocysteine aminohydrolase, EC 3.5.4.28
   NH3 + S-Inosyl-L-homocysteine => H2O + S-Adenosyl-homocysteine + H+  (cytosol)

5. S-Adenosyl-L-methionine:uroporphyrin-III C-methyltransferase, EC 2.1.1.107
   2 S-Adenosyl-L-methionine + 2 H+ + Uroporphyrin III <=> 2 S-Adenosyl-homocysteine + Sirohydrochlorin  (cytosol)

6. S-adenosyl-L-methionine:cobalt-factor-II C20-methyltransferase, EC 2.1.1.151
   S-Adenosyl-L-methionine + Cobalt-precorrin 2 <=> S-Adenosyl-homocysteine + H+ + Cobalt-precorrin 3  (cytosol)

7. precorrin-6Y C5,15-methyltransferase (decarboxylating), EC 2.1.1.132
   2 S-Adenosyl-L-methionine + Cobalt-precorrin 6B <=> CO2 + 2 S-Adenosyl-homocysteine + H+ + Cobalt-precorrin 8  (cytosol)

8. uroporphyrinogen methyltransferase, EC 2.1.1.107
   2 S-Adenosyl-L-methionine + UroporphyrinogenIII <=> 2 S-Adenosyl-homocysteine + 4 H+ + Sirohydrochlorin  (cytosol)

9. S-adenosyl-L-methionine:dTDP-3-amino-3,4,6-trideoxy-D-glucoseN-methyltransferase (dTDP-D-desosamine-forming), EC 2.1.1.-
   2 S-Adenosyl-L-methionine + dTDP-3-amino-3,4,6-trideoxy-D-glucose <=> 2 S-Adenosyl-homocysteine + dTDP-alpha-D-desosamine  (cytosol)

10. sirohydrochlorin ferrochelatase
   Fe2+ + Sirohydrochlorin <=> 2 H+ + Siroheme  (cytosol)

11. Biomass_Bacteria
   54.613 H2O + 59.98 ATP + 0.001787 NAD + 4.5e-05 NADH + 0.000335 NADPH + 0.000112 NADP + 0.000168 CoA + 0.01128 NH3 + 0.000223 FAD + 0.000223 Pyridoxal phosphate + 0.000223 S-Adenosyl-L-methionine + 0.000279 Acetyl-CoA + 0.2557 L-Glutamate + 0.000223 Heme + 0.003008 Mn2+ + 0.5953 Glycine + 0.003008 Zn2+ + 0.4991 L-Alanine + 0.2091 GTP + 0.3334 L-Lysine + 0.2342 L-Aspartate + 0.000223 GSH + 0.00376 Sulfate + 0.2874 L-Arginine + 0.1298 CTP + 0.2557 L-Glutamine + 0.2097 L-Serine + 0.000223 TPP + 0.003008 Cu2+ + 0.1493 L-Methionine + 0.1401 UTP + 0.004512 Ca2+ + 0.05523 L-Tryptophan + 0.18 L-Phenylalanine + 0.134 L-Tyrosine + 3.1e-05 Malonyl-CoA + 9.8e-05 Succinyl-CoA + 0.08899 L-Cysteine + 0.000223 Tetrahydrofolate + 0.004512 Cl- + 0.4378 L-Leucine + 0.02481 dATP + 0.03327 Putrescine + 0.0921 L-Histidine + 0.000223 5-10-Methylenetetrahydrofolate + 0.2148 L-Proline + 0.2342 L-Asparagine + 0.003008 Co2+ + 0.4119 L-Valine + 0.2465 L-Threonine + 0.000223 10-Formyltetrahydrofolate + 0.000223 Chorismate + 0.000223 Riboflavin + 0.02561 dGTP + 0.007519 Mg + 0.006744 Spermidine + 0.2823 L-Isoleucine + 0.000223 5-Methyltetrahydrofolate + 0.02561 dCTP + 0.02481 TTP + 0.000223 Siroheme + 5.5e-05 Bactoprenyl diphosphate + 0.006767 Fe2+ + 0.006767 fe3 + 0.001345 two linked disacharide tripeptide murein units (uncrosslinked, middle of chain) + 0.000605 two disacharide linked murein units, tripeptide crosslinked tetrapeptide (A2pm->D-ala) (middle of chain) + 0.005381 two linked disacharide tetrapeptide murein units (uncrosslinked, middle of chain) + 0.005448 two disacharide linked murein units, tetrapeptide corsslinked tetrapeptide (A2pm->D-ala) (middle of chain) + 0.000673 three disacharide linked murein units (tetrapeptide crosslinked tetrapeptide (A2pm->D-ala) & tetrapeptide corsslinked tetrapeptide (A2pm->D-ala)) (middle of chain) => 59.81 ADP + 58.8062 Phosphate + 0.7498 PPi + 59.81 H+ + Biomass  (cytosol)

12. Acetamide amidohydrolase, EC 3.5.1.4
   H2O + Acetamide => NH3 + Acetate  (cytosol)

13. Acetyl-CoA:citrate CoA-transferase, EC 2.8.3.10
   Acetyl-CoA + Citrate <=> Acetate + (3S)-Citryl-CoA  (cytosol)

14. Acyl-CoA:acetate CoA-transferase, EC 2.8.3.8
   Acetate + Acyl-CoA <=> Acetyl-CoA + Alkanate  (cytosol)

15. Acetyl-CoA:maltose O-acetyltransferase, EC 2.3.1.79
   Acetyl-CoA + Maltose => CoA + Acetyl-maltose  (cytosol)

16. Acetyl-CoA:chloramphenicol O3-acetyltransferase, EC 2.3.1.28
   Acetyl-CoA + Chloramphenicol => CoA + Chloramphenicol 3-acetate  (cytosol)

17. Acetyl-CoA:N-hydroxyarylamine O-acetyltransferase, EC 2.3.1.118
   Acetyl-CoA + N-Hydroxyarylamine => CoA + N-Acetoxyarylamine  (cytosol)

18. Acyl-CoA:beta-D-galactoside 6-acetyltransferase, EC 2.3.1.18
   Acetyl-CoA + beta-D-Galactoside => CoA + 6-Acetyl-beta-D-galactoside  (cytosol)

19. Acetyl-CoA:carbon-dioxide ligase (ADP-forming), EC 6.4.1.2
   Acetyl-CoA + Carboxybiotin-carboxyl-carrier protein => Malonyl-CoA + Holo-[carboxylase]  (cytosol)

20. biotin-carboxyl-carrier-protein:carbon-dioxide ligase (ADP-forming), EC 6.3.4.14
   ATP + H2CO3 + Holo-[carboxylase] <=> ADP + Phosphate + H+ + Carboxybiotin-carboxyl-carrier protein  (cytosol)

21. acetyl-CoA:anthranilate acetyltransferase, EC 2.3.1.118
   Acetyl-CoA + Anthranilate => CoA + N-Acetylanthranilate  (cytosol)

22. D-glucose O-acetyltransferase, EC 2.3.1.79
   Acetyl-CoA + D-Glucose => CoA + 6-Acetyl-D-glucose  (cytosol)

23. Acetyl-CoA:hexanoate-CoA transferase, EC 2.8.3.8
   Acetyl-CoA + Hexanoate <=> Acetate + Hexanoyl-CoA  (cytosol)

24. Spermidine acetyltransferase (N8), EC 2.3.1.57
   Acetyl-CoA + Spermidine => CoA + H+ + N8-Acetylspermidine  (cytosol)

25. Spermidine acetyltransferase (spermine), EC 2.3.1.57
   2 Acetyl-CoA + Spermine => 2 CoA + 2 H+ + N1,N12-Diacetylspermine  (cytosol)

26. Acetyl-CoA:N-hydroxyarylamine O-acetyltransferase, EC 2.3.1.118
   Acetyl-CoA + N-Hydroxyarylamine => CoA + N-(Acetyloxy)benzenamine  (cytosol)

27. acetyl-CoA:phosphinothricin N-acetyltransferase, EC 2.3.1.183
   Acetyl-CoA + Phosphinothricin <=> CoA + N-Acetylphinothricin  (cytosol)

28. ATP:D-fructose 6-phosphotransferase, EC 2.7.1.1, 2.7.1.4
   ATP + D-Fructose => ADP + D-fructose-6-phosphate  (cytosol)

29. Pyrophosphate:D-fructose-6-phosphate 1-phosphotransferase, EC 2.7.1.90
   PPi + D-fructose-6-phosphate => Phosphate + H+ + D-fructose-1,6-bisphosphate  (cytosol)

30. CTP:D-fructose-6-phosphate 1-phosphotransferase, EC 2.7.1.11
   CTP + D-fructose-6-phosphate => CDP + D-fructose-1,6-bisphosphate  (cytosol)

31. CTP:pyruvate O2-phosphotransferase, EC 2.7.1.40
   Phosphoenolpyruvate + CDP => Pyruvate + CTP  (cytosol)

32. Cystathionine L-homocysteine-lyase (deaminating), EC 4.4.1.8
   H2O + Cystathionine <=> NH3 + Pyruvate + Homocysteine  (cytosol)

33. 2-Acetolactate pyruvate-lyase (carboxylating), EC 2.2.1.6
   TPP + ALCTT <=> Pyruvate + 2-Hydroxyethyl-ThPP  (cytosol)

34. rxn05938, EC 1.2.7.1
   CoA + Pyruvate + Oxidizedferredoxin => CO2 + Acetyl-CoA + H+ + Reducedferredoxin  (cytosol)

35. L-Glutamate:ferredoxin oxidoreductase (transaminating), EC 1.4.7.1
   2 L-Glutamate + Oxidizedferredoxin <=> 2-Oxoglutarate + L-Glutamine + 2 H+ + Reducedferredoxin  (cytosol)

36. 4-Hydroxy-L-glutamate:2-oxoglutarate aminotransferase, EC 2.6.1.23, 2.6.1.1
   2-Oxoglutarate + 4-Hydroxy-L-glutamate <=> L-Glutamate + 4-Hydroxy-2-oxoglutarate  (cytosol)

37. 10-Formyltetrahydrofolate:L-glutamate ligase (ADP-forming), EC 6.3.2.12, 6.3.2.17
   ATP + L-Glutamate + 10-Formyltetrahydrofolate => ADP + Phosphate + H+ + 10-Formyl-THF-L-glutamate  (cytosol)

38. 10-Formyltetrahydrofolyl L-glutamate:L-glutamate gamma-ligase, EC 6.3.2.17
   ATP + L-Glutamate + 10-Formyl-THF-L-glutamate => ADP + Phosphate + H+ + 10-Formyl-THF-polyglutamate  (cytosol)

39. Oxalosuccinate:NADP+ oxidoreductase (decarboxylating), EC 1.1.1.42
   NADPH + CO2 + 2-Oxoglutarate => NADP + 2 H+ + Oxalosuccinate  (cytosol)

40. 2-oxoglutarate synthase (rev), EC 1.2.7.3
   CO2 + H+ + Succinyl-CoA + Reducedferredoxin <=> CoA + 2-Oxoglutarate + Oxidizedferredoxin  (cytosol)

41. rxn11732, EC 1.1.1.95
   NADH + 2-Oxoglutarate + H+ => NAD + 2-Hydroxyglutarate  (cytosol)

42. Reduced ferredoxin:H+ oxidoreductase, EC 1.12.7.2
   2 Oxidizedferredoxin + H2 => 2 H+ + 2 Reducedferredoxin  (cytosol)

43. Hydrogen-sulfide:ferredoxin oxidoreductase, EC 1.8.7.1
   7 H+ + Sulfite + 3 Reducedferredoxin => 3 H2O + H2S + 3 Oxidizedferredoxin  (cytosol)

44. protein N6-(octanoyl)lysine:sulfur sulfurtransferase, EC 2.8.1.8
   2 S-Adenosyl-L-methionine + 2 H2S + Protein N6-(octanoyl)lysine => 2 L-Methionine + 2 5'-Deoxyadenosine + Protein N6-(lipoyl)lysine  (cytosol)

45. Formate acetyltransferase-glycine, EC 1.97.1.4
   S-Adenosyl-L-methionine + Dihydroflavodoxin + [Formate C-acetyltransferase]-glycine <=> L-Methionine + 5'-Deoxyadenosine + Flavodoxin semiquinone + [Formate C-acetyltransferase]-glycin-2-yl radical  (cytosol)

46. Ferredoxin:NADP+ oxidoreductase, EC 1.18.1.2
   NADP + H+ + Reducedferredoxin <=> NADPH + Oxidizedferredoxin  (cytosol)

47. 2-oxobutanoate:ferredoxin 2-oxidoreductase (CoA-propionylating), EC 1.2.7.1, 1.2.7.2
   CoA + 2-Oxobutyrate + Oxidizedferredoxin <=> CO2 + H+ + Propionyl-CoA + Reducedferredoxin  (cytosol)

48. Hydrogen-sulfide:ferredoxin oxidoreductase, EC 1.8.7.1
   3 H2O + Selenide + 6 Oxidizedferredoxin <=> 6 H+ + Selenite + 6 Reducedferredoxin  (cytosol)

49. Hydrogen selenide:NADP+ oxidoreductase, EC 1.8.1.2
   4 NADPH + 2 H+ + Selenite => 3 H2O + 4 NADP + Selenide  (cytosol)

50. AMP,sulfite:(acceptor) oxidoreductase, EC 1.8.99.2
   AMP + Cytochrome c3+ + Selenite => 2 H+ + Cytochrome c2+ + Adenylylselenate  (cytosol)

51. AMP,sulfite:(acceptor) oxidoreductase, EC 1.8.99.2
   2 Cytochrome c2+ + Adenylylselenate => AMP + 2 Cytochrome c3+ + Selenite  (cytosol)

52. Hydrogen selenide:NADP+ oxidoreductase, EC 1.8.1.2
   3 NADP + 9 H+ + Selenite => 3 H2O + 3 NADPH + Selenide  (cytosol)

53. ATP:adenylylsulfate 3'-phosphotransferase, EC 2.7.1.25
   ATP + Adenylylselenate <=> ADP + H+ + 3'-Phosphoadenylylselenate  (cytosol)

54. Phosphoenolpyruvate:protein-L-histidine N-pros-phosphotransferase, EC 2.7.3.9
   Pyruvate + H+ + Protein N-pros-phosphohistidine => Phosphoenolpyruvate + Protein histidine  (cytosol)

55. UTP:pyruvate O2-phosphotransferase, EC 2.7.1.40
   UDP + Phosphoenolpyruvate => Pyruvate + UTP  (cytosol)

56. PDH2, EC 1.2.7.1
   CoA + Pyruvate + FMN + H+ => CO2 + Acetyl-CoA + FMNH2  (cytosol)

57. TMDSf, EC 2.1.1.45
   5-10-Methylenetetrahydrofolate + dUMP + FMNH2 <=> FMN + Tetrahydrofolate + dTMP  (cytosol)

58. 5,6,7,8-Tetrahydrofolate:NAD+ oxidoreductase, EC 1.5.1.3
   NAD + Tetrahydrofolate => NADH + 3 H+ + Folate  (cytosol)

59. 5,6,7,8-Tetrahydrofolate:NADP+ oxidoreductase, EC 1.5.1.3
   NADP + Tetrahydrofolate => NADPH + 3 H+ + Folate  (cytosol)

60. rxn90004, EC 2.7.1.40
   Pyruvate + dCTP <=> Phosphoenolpyruvate + dCDP  (cytosol)

61. ITP:pyruvate O2-phosphotransferase, EC 2.7.1.40
   Phosphoenolpyruvate + IDP => Pyruvate + ITP  (cytosol)

62. rxn90005, EC 2.7.1.40
   Pyruvate + TTP <=> Phosphoenolpyruvate + dTDP  (cytosol)

63. ITP:D-fructose-6-phosphate 1-phosphotransferase, EC 2.7.1.11
   ITP + D-fructose-6-phosphate => IDP + D-fructose-1,6-bisphosphate  (cytosol)

64. adentylate kinase (ITP), EC 2.7.4.3
   AMP + ITP <=> ADP + IDP  (cytosol)

65. ITP:Sedoheptulose 7-phosphate 1-phosphotransferase, EC 2.7.1.11
   ITP + Sedoheptulose7-phosphate => IDP + Sedoheptulose 1,7-bisphosphate  (cytosol)

66. UTP:D-fructose-6-phosphate 1-phosphotransferase, EC 2.7.1.11
   UTP + D-fructose-6-phosphate => UDP + D-fructose-1,6-bisphosphate  (cytosol)

67. UTP:Sedoheptulose 7-phosphate 1-phosphotransferase, EC 2.7.1.11
   UTP + Sedoheptulose7-phosphate => UDP + Sedoheptulose 1,7-bisphosphate  (cytosol)

68. UDP-N-acetylglucosamine diphosphorylase, EC 2.7.7.23
   UTP + N-Acetyl-D-glucosamine1-phosphate <=> PPi + UDP-N-acetyl-D-galactosamine  (cytosol)

69. UDP-N-acetyl-D-galactosamine pyrophosphohydrolase (periplasm), EC 3.6.1.45
   H2O + UDP-N-acetyl-D-galactosamine => UMP + N-Acetyl-D-galactosamine 1-phosphate  (cytosol)

70. UDPMurAc(oyl-L-Ala-D-gamma-Glu-L-Lys-D-Ala-D-Ala):undecaprenyl-, EC 2.7.8.13
   Undecaprenylphosphate + UDP-N-acetylmuramoyl-L-alanyl-D-glutamyl-L-lysyl-D-alanyl-D-alanine <=> UMP + N-acetylmuramoyl-L-alanyl-D-glutamyl-L-lysyl-D-alanyl-D-alanine-diphosphoundecaprenol  (cytosol)

71. UDP-N-acetylglucosamine-N-acetylmuramyl-(pentapeptide)pyrophosphoryl-undecaprenol N-acetylglucosamine transferase, EC 2.4.1.227
   UDP-N-acetylglucosamine + N-acetylmuramoyl-L-alanyl-D-glutamyl-L-lysyl-D-alanyl-D-alanine-diphosphoundecaprenol <=> UDP + Undecaprenyl-diphospho-N-acetylmuramoyl-(N-acetylglucosamine)-L-alanyl-D-glutamyl-L-lysyl-D-alanyl-D-alanine  (cytosol)

72. Undecaprenyl-diphospho-N-acetylmuramoyl-(N-acetylglucosamine)-, EC 6.3.1.2
   ATP + NH3 + Undecaprenyl-diphospho-N-acetylmuramoyl-(N-acetylglucosamine)-L-alanyl-D-glutamyl-L-lysyl-D-alanyl-D-alanine => ADP + Phosphate + H+ + Undecaprenyl-diphospho-N-acetylmuramoyl-(N-acetylglucosamine)-L-alanyl-D-glutaminyl-L-lysyl-D-alanyl-D-alanine  (cytosol)

73. (S)-2-Aceto-2-hydroxybutanoate pyruvate-lyase (carboxylating), EC 2.2.1.6
   2-Oxobutyrate + 2-Hydroxyethyl-ThPP => TPP + 2-Aceto-2-hydroxybutanoate  (cytosol)

74. D-xylulose-5-phosphate:thiamin diphosphate, EC 2.2.1.1, 2.2.1.3
   TPP + D-Xylulose5-phosphate <=> Glyceraldehyde3-phosphate + 2-(1,2-Dihydroxyethyl)-TPP  (cytosol)

75. D-Sedoheptulose-7-phosphate:thiamin diphosphate, EC 2.2.1.1
   TPP + Sedoheptulose7-phosphate <=> ribose-5-phosphate + 2-(1,2-Dihydroxyethyl)-TPP  (cytosol)

76. CTP:Sedoheptulose 7-phosphate 1-phosphotransferase, EC 2.7.1.11
   CTP + Sedoheptulose7-phosphate => CDP + Sedoheptulose 1,7-bisphosphate  (cytosol)

77. CTP:N-acylneuraminate cytidylyltransferase, EC 2.7.7.43
   CTP + N-Acylneuraminate => PPi + CMP-N-acylneuraminate  (cytosol)

78. CDP-diacylglycerol synthetase (n-C12:0), EC 2.7.7.41
   CTP + 1,2-didodecanoyl-sn-glycerol 3-phosphate <=> PPi + CDP-1,2-didodecanoylglycerol  (cytosol)

79. Phosphatidylglycerol synthase (n-C12:0), EC 2.7.8.5
   Glycerol-3-phosphate + CDP-1,2-didodecanoylglycerol <=> CMP + Phosphatidylglycerophosphate didodecanoyl  (cytosol)

80. phosphatidylglycerol phosphate phosphatase (n-C14:0), EC 3.1.3.27
   H2O + Phosphatidylglycerophosphate didodecanoyl => Phosphate + H+ + Phosphatidylglycerol didodecanoyl  (cytosol)

81. CDP-diacylglycerol synthetase (n-C14:0), EC 2.7.7.41
   CTP + 1,2-ditetradecanoyl-sn-glycerol 3-phosphate <=> PPi + CDP-1,2-ditetradecanoylglycerol  (cytosol)

82. Phosphatidylglycerol synthase (n-C14:0), EC 2.7.8.5
   Glycerol-3-phosphate + CDP-1,2-ditetradecanoylglycerol <=> CMP + Phosphatidylglycerophosphate ditetradecanoyl  (cytosol)

83. phosphatidylglycerol phosphate phosphatase (n-C14:0), EC 3.1.3.27
   H2O + Phosphatidylglycerophosphate ditetradecanoyl => Phosphate + H+ + Phosphatidylglycerol ditetradecanoyl  (cytosol)

84. CDP-diacylglycerol synthetase (n-C14:1), EC 2.7.7.41
   CTP + 1,2-ditetradec-7-enoyl-sn-glycerol 3-phosphate <=> PPi + CDP-1,2-ditetradec-7-enoylglycerol  (cytosol)

85. Phosphatidylglycerol synthase (n-C14:1), EC 2.7.8.5
   Glycerol-3-phosphate + CDP-1,2-ditetradec-7-enoylglycerol <=> CMP + Phosphatidylglycerophosphate ditetradec-7-enoyl  (cytosol)

86. phosphatidylglycerol phosphate phosphatase (n-C14:1), EC 3.1.3.27
   H2O + Phosphatidylglycerophosphate ditetradec-7-enoyl => Phosphate + H+ + Phosphatidylglycerol ditetradec-7-enoyl  (cytosol)

87. CDP-diacylglycerol synthetase (n-C16:0), EC 2.7.7.41
   CTP + 1,2-dihexadecanoyl-sn-glycerol 3-phosphate <=> PPi + CDP-1,2-dihexadecanoylglycerol  (cytosol)

88. Phosphatidylglycerol synthase (n-C16:0), EC 2.7.8.5
   Glycerol-3-phosphate + CDP-1,2-dihexadecanoylglycerol => CMP + Phosphatidylglycerophosphate dihexadecanoyl  (cytosol)

89. phosphatidylglycerol phosphate phosphatase (n-C16:0), EC 3.1.3.27
   H2O + Phosphatidylglycerophosphate dihexadecanoyl => Phosphate + H+ + Phosphatidylglycerol dihexadecanoyl  (cytosol)

90. CDP-diacylglycerol synthetase (n-C16:1), EC 2.7.7.41
   CTP + 1,2-dihexadec-9-enoyl-sn-glycerol 3-phosphate <=> PPi + CDP-1,2-dihexadec-9-enoylglycerol  (cytosol)

91. Phosphatidylglycerol synthase (n-C16:1), EC 2.7.8.5
   Glycerol-3-phosphate + CDP-1,2-dihexadec-9-enoylglycerol <=> CMP + Phosphatidylglycerophosphate dihexadec-9-enoyl  (cytosol)

92. phosphatidylglycerol phosphate phosphatase (n-C16:1), EC 3.1.3.27
   H2O + Phosphatidylglycerophosphate dihexadec-9-enoyl => Phosphate + H+ + Phosphatidylglycerol dihexadec-9-enoyl  (cytosol)

93. CDP-diacylglycerol synthetase (n-C18:0), EC 2.7.7.41
   CTP + 1,2-dioctadecanoyl-sn-glycerol 3-phosphate <=> PPi + CDP-1,2-dioctadecanoylglycerol  (cytosol)

94. Phosphatidylglycerol synthase (n-C18:0), EC 2.7.8.5
   Glycerol-3-phosphate + CDP-1,2-dioctadecanoylglycerol <=> CMP + Phosphatidylglycerophosphate dioctadecanoyl  (cytosol)

95. phosphatidylglycerol phosphate phosphatase (n-C18:0), EC 3.1.3.27
   H2O + Phosphatidylglycerophosphate dioctadecanoyl => Phosphate + H+ + Phosphatidylglycerol dioctadecanoyl  (cytosol)

96. CDP-diacylglycerol synthetase (n-C18:1), EC 2.7.7.41
   CTP + 1,2-dioctadec-11-enoyl-sn-glycerol 3-phosphate <=> PPi + CDP-1,2-dioctadec-11-enoylglycerol  (cytosol)

97. Phosphatidylglycerol synthase (n-C18:1), EC 2.7.8.5
   Glycerol-3-phosphate + CDP-1,2-dioctadec-11-enoylglycerol <=> CMP + Phosphatidylglycerophosphate dioctadec-11-enoyl  (cytosol)

98. phosphatidylglycerol phosphate phosphatase (n-C18:1), EC 3.1.3.27
   H2O + Phosphatidylglycerophosphate dioctadec-11-enoyl => Phosphate + H+ + Phosphatidylglycerol dioctadec-11-enoyl  (cytosol)

99. ribonucleoside-triphosphate reductase (CTP) (flavodoxin)
   CTP + flavodoxin (reduced) <=> H2O + dCTP + flavodoxin (oxidized)  (cytosol)

100. flavodoxin reductase (NADPH), EC 1.18.1.2
   NADPH + H+ + flavodoxin (oxidized) <=> NADP + flavodoxin (reduced)  (cytosol)

101. ribonucleoside-triphosphate reductase (ATP) (flavodoxin)
   ATP + flavodoxin (reduced) <=> H2O + dATP + flavodoxin (oxidized)  (cytosol)

102. rxn90003, EC 2.7.2.3
   H+ + dATP + 3-Phosphoglycerate <=> dADP + 1,3-Bisphospho-D-glycerate  (cytosol)

103. rxn90002, EC 2.7.2.3
   H+ + 3-Phosphoglycerate + dGTP <=> 1,3-Bisphospho-D-glycerate + dGDP  (cytosol)

104. mevalonate kinase (ctp), EC 2.7.1.36
   CTP + Mevalonic acid => CDP + 5-phosphomevalonate  (cytosol)

105. phosphopantothenate-cysteine ligase, EC 6.3.2.5
   CTP + L-Cysteine + 4-phosphopantothenate => Phosphate + H+ + CDP + (R)-4'-Phosphopantothenoyl-L-cysteine  (cytosol)

106. isoheptadecanoyl-phosphatidate cytidylyltransferase, EC 2.7.7.41
   CTP + 1,2-diisoheptadecanoyl-sn-glycerol 3-phosphate <=> PPi + CDP-1,2-diisoheptadecanoylglycerol  (cytosol)

107. isoheptadecanoyl-CDPdiacylglycerol:sn-glycerol-3-phosphate 3-phosphatidyltransferase, EC 2.7.8.5
   Glycerol-3-phosphate + CDP-1,2-diisoheptadecanoylglycerol => CMP + Diisoheptadecanoylphosphatidylglycerophosphate  (cytosol)

108. isoheptadecanoyl-Phosphatidylglycerophosphate phosphohydrolase, EC 3.1.3.27
   H2O + Diisoheptadecanoylphosphatidylglycerophosphate => Phosphate + H+ + Diisoheptadecanoylphosphatidylglycerol  (cytosol)

109. anteisoheptadecanoyl-phosphatidate cytidylyltransferase, EC 2.7.7.41
   CTP + 1,2-dianteisoheptadecanoyl-sn-glycerol 3-phosphate <=> PPi + CDP-1,2-dianteisoheptadecanoylglycerol  (cytosol)

110. anteisoheptadecanoyl-CDPdiacylglycerol:sn-glycerol-3-phosphate 3-phosphatidyltransferase, EC 2.7.8.5
   Glycerol-3-phosphate + CDP-1,2-dianteisoheptadecanoylglycerol => CMP + Dianteisoheptadecanoylphosphatidylglycerophosphate  (cytosol)

111. anteisoheptadecanoyl-Phosphatidylglycerophosphate phosphohydrolase, EC 3.1.3.27
   H2O + Dianteisoheptadecanoylphosphatidylglycerophosphate => Phosphate + H+ + Dianteisoheptadecanoylphosphatidylglycerol  (cytosol)

112. isotetradecanoyl-phosphatidate cytidylyltransferase, EC 2.7.7.41
   CTP + 1,2-diisotetradecanoyl-sn-glycerol 3-phosphate <=> PPi + CDP-1,2-diisotetradecanoylglycerol  (cytosol)

113. isotetradecanoyl-CDPdiacylglycerol:sn-glycerol-3-phosphate 3-phosphatidyltransferase, EC 2.7.8.5
   Glycerol-3-phosphate + CDP-1,2-diisotetradecanoylglycerol => CMP + Diisotetradecanoylphosphatidylglycerophosphate  (cytosol)

114. isotetradecanoyl-Phosphatidylglycerophosphate phosphohydrolase, EC 3.1.3.27
   H2O + Diisotetradecanoylphosphatidylglycerophosphate => Phosphate + H+ + Diisotetradecanoylphosphatidylglycerol  (cytosol)

115. isopentadecanoyl-phosphatidate cytidylyltransferase, EC 2.7.7.41
   CTP + 1,2-diisopentadecanoyl-sn-glycerol 3-phosphate <=> PPi + CDP-1,2-diisopentadecanoylglycerol  (cytosol)

116. isopentadecanoyl-CDPdiacylglycerol:sn-glycerol-3-phosphate 3-phosphatidyltransferase, EC 2.7.8.5
   Glycerol-3-phosphate + CDP-1,2-diisopentadecanoylglycerol => CMP + Diisopentadecanoylphosphatidylglycerophosphate  (cytosol)

117. isopentadecanoyl-Phosphatidylglycerophosphate phosphohydrolase, EC 3.1.3.27
   H2O + Diisopentadecanoylphosphatidylglycerophosphate => Phosphate + H+ + Diisopentadecanoylphosphatidylglycerol  (cytosol)

118. anteisopentadecanoyl-phosphatidate cytidylyltransferase, EC 2.7.7.41
   CTP + 1,2-dianteisopentadecanoyl-sn-glycerol 3-phosphate <=> PPi + CDP-1,2-dianteisopentadecanoylglycerol  (cytosol)

119. anteisopentadecanoyl-CDPdiacylglycerol:sn-glycerol-3-phosphate 3-phosphatidyltransferase, EC 2.7.8.5
   Glycerol-3-phosphate + CDP-1,2-dianteisopentadecanoylglycerol => CMP + Dianteisopentadecanoylphosphatidylglycerophosphate  (cytosol)

120. anteisopentadecanoyl-Phosphatidylglycerophosphate phosphohydrolase, EC 3.1.3.27
   H2O + Dianteisopentadecanoylphosphatidylglycerophosphate => Phosphate + H+ + Dianteisopentadecanoylphosphatidylglycerol  (cytosol)

121. isohexadecanoyl-phosphatidate cytidylyltransferase, EC 2.7.7.41
   CTP + 1,2-diisohexadecanoyl-sn-glycerol 3-phosphate <=> PPi + CDP-1,2-diisohexadecanoylglycerol  (cytosol)

122. isohexadecanoyl-CDPdiacylglycerol:sn-glycerol-3-phosphate 3-phosphatidyltransferase, EC 2.7.8.5
   Glycerol-3-phosphate + CDP-1,2-diisohexadecanoylglycerol => CMP + Diisohexadecanoylphosphatidylglycerophosphate  (cytosol)

123. isohexadecanoyl-Phosphatidylglycerophosphate phosphohydrolase, EC 3.1.3.27
   H2O + Diisohexadecanoylphosphatidylglycerophosphate => Phosphate + H+ + Diisohexadecanoylphosphatidylglycerol  (cytosol)

124. D-Glucose-6-phosphate ketol-isomerase, EC 5.3.1.9
   D-glucose-6-phosphate <=> D-fructose-6-phosphate  (cytosol)

125. D-Mannose-6-phosphate ketol-isomerase, EC 5.3.1.8
   D-mannose-6-phosphate <=> D-fructose-6-phosphate  (cytosol)

126. trans-1,2-dihydrobenzene-1,2-diol:NADP+ oxidoreductase, EC 1.3.1.20
   NADP + trans-1,2-Dihydrobenzene-1,2-diol => NADPH + H+ + Catechol  (cytosol)

127. Glycerophosphodiester glycerophosphohydrolase, EC 3.1.4.46
   H2O + Glycerophosphodiester => Alcohol + Glycerol-3-phosphate  (cytosol)

128. thiol-containing-reductant:hydroperoxide oxidoreductase, EC 1.11.1.15
   H2O + Alcohol + R-S-S-R => 2 RSH + ROOH  (cytosol)

129. thiol-containing-reductant:hydroperoxide oxidoreductase, EC 1.11.1.15
   2 RSH + ROOH <=> H2O + ROH + R-S-S-R  (cytosol)

130. G3POA_BS, EC 2.3.1.15
   Glycerol-3-phosphate + 0.1 Palmitoyl-CoA + 0.03 strcoa + 0.03 Myristoyl-CoA + 0.07 fa11coa + 0.17 fa12coa + 0.01 fa1coa + 0.2 fa3coa + 0.34 fa4coa + 0.05 fa6coa <=> CoA + 0.01 1ag3p_BS  (cytosol)

131. glycerol-3-phosphate O-acyltransferase, EC 2.3.1.15
   Glycerol-3-phosphate + 0.1 Palmitoyl-CoA + 0.03 strcoa + 0.03 Myristoyl-CoA + 0.07 Iso-C17:0 CoA + 0.17 Anteiso-C17:0 CoA + 0.01 Iso-C14:0 CoA + 0.2 Iso-C15:0 CoA + 0.34 Anteiso-C15:0 CoA + 0.05 Iso-C16:0 CoA <=> CoA + 0.01 1ag3p_BS  (cytosol)

132. glycerol-3-phosphate acyltransferase (C12:0), EC 2.3.1.15
   Glycerol-3-phosphate + Dodecanoyl-ACP => ACP + 1-dodecanoyl-sn-glycerol 3-phosphate  (cytosol)

133. tetradecanoyl-ACP:[acyl-carrier-protein] transferase, EC 2.3.1.1
   CoA + Myristoyl-ACP <=> Myristoyl-CoA + ACP  (cytosol)

134. myristoyl-glycerol-3-phosphate O-acyltransferase, EC 2.3.1.15
   Glycerol-3-phosphate + Myristoyl-CoA => CoA + 1-tetradecanoyl-sn-glycerol 3-phosphate  (cytosol)

135. 1-tetradecanoyl-sn-glycerol 3-phosphate O-acyltransferase (n-C14:0), EC 2.3.1.51
   Myristoyl-ACP + 1-tetradecanoyl-sn-glycerol 3-phosphate => ACP + 1,2-ditetradecanoyl-sn-glycerol 3-phosphate  (cytosol)

136. 1-tetradec-7-enoyl-sn-glycerol 3-phosphate O-acyltransferase (n-C14:1), EC 2.3.1.51
   Tetradecenoyl-ACP + 1-tetradec-7-enoyl-sn-glycerol 3-phosphate <=> ACP + 1,2-ditetradec-7-enoyl-sn-glycerol 3-phosphate  (cytosol)

137. 1-octadec-7-enoyl-sn-glycerol 3-phosphate O-acyltransferase (n-C18:1), EC 2.3.1.51
   Octadecenoyl-ACP + 1-octadec-11-enoyl-sn-glycerol 3-phosphate <=> ACP + 1,2-dioctadec-11-enoyl-sn-glycerol 3-phosphate  (cytosol)

138. glycerol-3-phosphate acyltransferase (C14:1), EC 2.3.1.15
   Glycerol-3-phosphate + Tetradecenoyl-ACP <=> ACP + 1-tetradec-7-enoyl-sn-glycerol 3-phosphate  (cytosol)

139. glycerol-3-phosphate acyltransferase (C18:1), EC 2.3.1.15
   Glycerol-3-phosphate + Octadecenoyl-ACP <=> ACP + 1-octadec-11-enoyl-sn-glycerol 3-phosphate  (cytosol)

140. Lysophospholipase L1 (2-acylglycerophosphotidate, n-C18:1) (periplasm), EC 3.1.1.5
   H2O + 1-octadec-11-enoyl-sn-glycerol 3-phosphate => H+ + Glycerol-3-phosphate + octadecenoate  (cytosol)

141. glycerol-3-phosphate acyltransferase (C14:0), EC 2.3.1.15
   Glycerol-3-phosphate + Myristoyl-ACP => ACP + 1-tetradecanoyl-sn-glycerol 3-phosphate  (cytosol)

142. Lysophospholipase L1 (2-acylglycerophosphotidate, n-C14:0) (periplasm), EC 3.1.1.5
   H2O + 1-tetradecanoyl-sn-glycerol 3-phosphate => H+ + Glycerol-3-phosphate + Myristic acid  (cytosol)

143. glycerol-3-phosphate acyltransferase (C16:0), EC 2.3.1.15
   Glycerol-3-phosphate + Palmitoyl-ACP => ACP + 1-hexadecanoyl-sn-glycerol 3-phosphate  (cytosol)

144. 1-hexadecanoyl-sn-glycerol 3-phosphate O-acyltransferase (n-C16:0), EC 2.3.1.51
   Palmitoyl-ACP + 1-hexadecanoyl-sn-glycerol 3-phosphate => ACP + 1,2-dihexadecanoyl-sn-glycerol 3-phosphate  (cytosol)

145. Phosphatidate phosphatase (n-C16:0), EC 3.1.3.4
   H2O + 1,2-dihexadecanoyl-sn-glycerol 3-phosphate => Phosphate + H+ + 1,2-Diacyl-sn-glycerol dihexadecanoyl  (cytosol)

146. diacylglycerol kinase (n-C16:0), EC 2.7.1.107
   ATP + 1,2-Diacyl-sn-glycerol dihexadecanoyl => ADP + 1,2-dihexadecanoyl-sn-glycerol 3-phosphate  (cytosol)

147. Lysophospholipase L1 (2-acylglycerophosphotidate, n-C16:0) (periplasm), EC 3.1.1.5
   H2O + 1-hexadecanoyl-sn-glycerol 3-phosphate => H+ + Glycerol-3-phosphate + Palmitate  (cytosol)

148. glycerol-3-phosphate acyltransferase (C16:1), EC 2.3.1.15
   Glycerol-3-phosphate + Hexadecenoyl-ACP => ACP + 1-hexadec-9-enoyl-sn-glycerol 3-phosphate  (cytosol)

149. 1-hexadec-7-enoyl-sn-glycerol 3-phosphate O-acyltransferase (n-C16:1), EC 2.3.1.51
   Hexadecenoyl-ACP + 1-hexadec-9-enoyl-sn-glycerol 3-phosphate => ACP + 1,2-dihexadec-9-enoyl-sn-glycerol 3-phosphate  (cytosol)

150. Phosphatidate phosphatase (n-C16:1), EC 3.1.3.4
   H2O + 1,2-dihexadec-9-enoyl-sn-glycerol 3-phosphate => Phosphate + H+ + 1,2-Diacyl-sn-glycerol dihexadec-9-enoyl  (cytosol)

151. diacylglycerol kinase (n-C16:1), EC 2.7.1.107
   ATP + 1,2-Diacyl-sn-glycerol dihexadec-9-enoyl => ADP + 1,2-dihexadec-9-enoyl-sn-glycerol 3-phosphate  (cytosol)

152. Lysophospholipase L1 (2-acylglycerophosphotidate, n-C16:1) (periplasm), EC 3.1.1.5
   H2O + 1-hexadec-9-enoyl-sn-glycerol 3-phosphate => H+ + Glycerol-3-phosphate + hexadecenoate  (cytosol)

153. glycerol-3-phosphate acyltransferase (C18:0), EC 2.3.1.15
   Glycerol-3-phosphate + Octadecanoyl-ACP => ACP + 1-octadecanoyl-sn-glycerol 3-phosphate  (cytosol)

154. 1-octadecanoyl-sn-glycerol 3-phosphate O-acyltransferase (n-C18:0), EC 2.3.1.51
   Octadecanoyl-ACP + 1-octadecanoyl-sn-glycerol 3-phosphate => ACP + 1,2-dioctadecanoyl-sn-glycerol 3-phosphate  (cytosol)

155. Phosphatidate phosphatase (n-C18:0), EC 3.1.3.4
   H2O + 1,2-dioctadecanoyl-sn-glycerol 3-phosphate => Phosphate + H+ + 1,2-Diacyl-sn-glycerol dioctadecanoyl  (cytosol)

156. diacylglycerol kinase (n-C18:0), EC 2.7.1.107
   ATP + 1,2-Diacyl-sn-glycerol dioctadecanoyl => ADP + 1,2-dioctadecanoyl-sn-glycerol 3-phosphate  (cytosol)

157. Lysophospholipase L1 (2-acylglycerophosphotidate, n-C18:0) (periplasm), EC 3.1.1.5
   H2O + 1-octadecanoyl-sn-glycerol 3-phosphate => H+ + Glycerol-3-phosphate + ocdca  (cytosol)